Benzoate degradation - Marinobacter nauticus VT8
KEGG pathway maq00362
Organism: Marinobacter nauticus VT8 (Prokaryotes > Bacteria > other Gammaproteobacteria > Marinobacter)
Derived from the reference map by orthology, which does not show that the pathway is active here.
Class: Metabolism > Xenobiotics biodegradation and metabolism

Reactions
* Cyclohexane-1-carboxylate => trans-4-Hydroxycyclohexanecarboxylate. Cyclohexane-1-carboxylate + 2 Reduced ferredoxin + Oxygen + 2 H+ <=> trans-4-Hydroxycyclohexanecarboxylate + 2 Oxidized ferredoxin + H2O (R13327, EC 1.14.15.40). Catalysed by 3-phenylpropionate/trans-cinnamate dioxygenase ferredoxin reductase component: Maqu_0601; ferredoxin, 2Fe-2S: Maqu_0599.
* 2-Hydroxymuconate <=> gamma-Oxalocrotonate (R03966, EC 5.3.2.6). Catalysed by 4-oxalocrotonate tautomerase: Maqu_3903.
* 3-Oxoadipyl-CoA => Succinyl-CoA + Acetyl-CoA. Succinyl-CoA + Acetyl-CoA <=> CoA + 3-Oxoadipyl-CoA (R00829, EC 2.3.1.16). Catalysed by acetyl-CoA acyltransferase: Maqu_1145.
* 4-Hydroxybenzoyl-CoA => 4-Hydroxybenzoate. 4-Hydroxybenzoyl-CoA + H2O <=> 4-Hydroxybenzoate + CoA (R01301, EC 3.1.2.23). Catalysed by 4-hydroxybenzoyl-CoA thioesterase: Maqu_1703.
* 3-Hydroxypimeloyl-CoA => 3-Oxopimeloyl-CoA. 3-Hydroxypimeloyl-CoA + NAD+ <=> 3-Oxopimeloyl-CoA + NADH + H+ (R05305, EC 1.1.1.35). Catalysed by 3-hydroxyacyl-CoA dehydrogenase / enoyl-CoA hydratase / 3-hydroxybutyryl-CoA epimerase: Maqu_2490; 3-hydroxyacyl-CoA dehydrogenase / enoyl-CoA hydratase / 3-hydroxybutyryl-CoA epimerase / enoyl-CoA isomerase: Maqu_1144.
* 3-Oxopimeloyl-CoA => Glutaryl-CoA. 3-Oxopimeloyl-CoA + CoA <=> Glutaryl-CoA + Acetyl-CoA (R05586, EC 2.3.1.16). Catalysed by acetyl-CoA acyltransferase: Maqu_1145.
* Glutaryl-CoA => Crotonoyl-CoA. Glutaryl-CoA + Electron-transferring flavoprotein <=> Crotonoyl-CoA + Reduced electron-transferring flavoprotein + CO2 (R02488, EC 1.3.8.6). Catalysed by glutaryl-CoA dehydrogenase: Maqu_3322.
* Crotonoyl-CoA => (S)-3-Hydroxybutanoyl-CoA. (S)-3-Hydroxybutanoyl-CoA <=> Crotonoyl-CoA + H2O (R03026, EC 4.2.1.17). Catalysed by 3-hydroxyacyl-CoA dehydrogenase / enoyl-CoA hydratase / 3-hydroxybutyryl-CoA epimerase: Maqu_2490; 3-hydroxyacyl-CoA dehydrogenase / enoyl-CoA hydratase / 3-hydroxybutyryl-CoA epimerase / enoyl-CoA isomerase: Maqu_1144.
* Acetoacetyl-CoA => Acetyl-CoA. 2 Acetyl-CoA <=> CoA + Acetoacetyl-CoA (R00238, EC 2.3.1.16, 2.3.1.9). Catalysed by acetyl-CoA C-acetyltransferase: Maqu_2016, Maqu_2117, Maqu_2489, Maqu_2696, Maqu_3162; acetyl-CoA acyltransferase: Maqu_1145.
* Glutaconyl-1-CoA => Crotonoyl-CoA. Glutaconyl-1-CoA <=> Crotonoyl-CoA + CO2 (R03028, EC 1.3.8.6, 7.2.4.5). Catalysed by carboxybiotin decarboxylase: Maqu_0972.
